AGORA2 Pseudomonas monteilii QM: Benzoate degradation
Organism: Pseudomonas monteilii QM
11 reactions and 15 genes.
Reactions are grouped by the subsystem they have in other AGORA2 strains.

1. 2-Oxo-2,5-dihydrofuran-5-acetate delta3-delat2-isomerase (25K5O2AI), EC 5.3.3.4
   Muconolactone <-> 5-Oxo-4,5-dihydrofuran-2-acetate  (cytoplasm)
   Genes: g.24403.CDS.4913

2. 3-oxoadipate enol-lactone hydrolase (OXOAEL), EC 3.1.1.24
   5-Oxo-4,5-dihydrofuran-2-acetate + Water -> 3-Oxoadipate + proton  (cytoplasm)
   Genes: g.24403.CDS.2834 or g.24403.CDS.5237 or g.24403.CDS.476

3. protocatechuate 3,4-dioxygenase (34DCCBR), EC 1.13.11.3
   Protocatechuate + O2 -> 3-Carboxy-cis,cis-muconate + 2 proton  (cytoplasm)
   Genes: g.24403.CDS.2253 or g.24403.CDS.2109

4. 2-Carboxy-2,5-dihydro-5-oxofuran-2-acetate lyase (decyclizing) (PCAB), EC 5.5.1.2
   2-Carboxy-2,5-dihydro-5-oxofuran-2-acetate <-> 3-Carboxy-cis,cis-muconate + proton  (cytoplasm)
   Genes: g.24403.CDS.2432

5. 3-oxoadipyl-CoA thiolase (3OXCOAT), EC 2.3.1.174
   Coenzyme A + 3-Oxoadipyl-CoA -> Acetyl-CoA + Succinyl-CoA  (cytoplasm)

6. benzoate 1,2-dioxygenase (BZ12DOX), EC 1.14.12.10
   benzoate + proton + Nicotinamide adenine dinucleotide - reduced + O2 -> cis-1,2-dihydroxycyclohexa-3,5-diene-1-carboxylate + Nicotinamide adenine dinucleotide  (cytoplasm)
   Genes: g.24403.CDS.4345 or g.24403.CDS.4901

7. 1,2-dihydrodihydroxybenzoate dehydrogenase (BZDIOLDH), EC 1.3.1.25
   cis-1,2-dihydroxycyclohexa-3,5-diene-1-carboxylate + Nicotinamide adenine dinucleotide -> Catechol + Carbon dioxide + proton + Nicotinamide adenine dinucleotide - reduced  (cytoplasm)
   Genes: g.24403.CDS.4700

8. catechol 1,2-dioxygenase (CATDOX), EC 1.13.11.1
   Catechol + O2 -> cis,cis-Muconate + proton  (cytoplasm)
   Genes: g.24403.CDS.4098 or g.24403.CDS.4098

9. muconate cycloisomerase (MUCCYCI), EC 5.5.1.1
   cis,cis-Muconate + proton <-> mucolactone  (cytoplasm)
   Genes: g.24403.CDS.4567

10. Benzoate 1,2-dioxygenase, NADP (BZ12DOXy), EC 1.14.12.10
   benzoate + proton + Nicotinamide adenine dinucleotide phosphate - reduced + O2 -> cis-1,2-dihydroxycyclohexa-3,5-diene-1-carboxylate + Nicotinamide adenine dinucleotide phosphate  (cytoplasm)
   Genes: g.24403.CDS.4345 or g.24403.CDS.4901

11. 4-carboxymuconolactone decarboxylase (CMLDC), EC 4.1.1.44
   2-Carboxy-2,5-dihydro-5-oxofuran-2-acetate + proton -> 5-Oxo-4,5-dihydrofuran-2-acetate + Carbon dioxide  (cytoplasm)
   Genes: g.24403.CDS.2549 or g.24403.CDS.2597 or g.24403.CDS.5230